# Valine, leucine and isoleucine biosynthesis - Duncaniella sp. C9
KEGG pathway duq00290
Organism: Duncaniella sp. C9 (Prokaryotes > Bacteria > Bacteroidota > Duncaniella)
Projected from a reference pathway through KEGG orthologs, so not all of it need apply to this organism.
Only part of this genome's gene assignments is listed here.
Class: Metabolism > Amino acid metabolism

[Valine/isoleucine biosynthesis, pyruvate => valine / 2-oxobutanoate => isoleucine (module M00019, complete in this genome)]
Step 1: Pyruvate => (S)-2-Acetolactate. (S)-2-Acetolactate + CO2 <=> 2 Pyruvate (R00226, EC 2.2.1.6). Catalysed by acetolactate synthase I/II/III large subunit: ilvB (E7745_05775); acetolactate synthase I/III small subunit: ilvN (E7745_05770).
Step 2: (S)-2-Acetolactate <=> 3-Hydroxy-3-methyl-2-oxobutanoic acid (R05071, EC 1.1.1.86). Catalysed by ketol-acid reductoisomerase: ilvC (E7745_05760).
Step 3: 3-Hydroxy-3-methyl-2-oxobutanoic acid <=> (R)-2,3-Dihydroxy-3-methylbutanoate. (R)-2,3-Dihydroxy-3-methylbutanoate + NADP+ <=> 3-Hydroxy-3-methyl-2-oxobutanoic acid + NADPH + H+ (R04440, EC 1.1.1.86). Catalysed by ketol-acid reductoisomerase: ilvC.
  Alternative to steps 2-3: (S)-2-Acetolactate => (R)-2,3-Dihydroxy-3-methylbutanoate. (R)-2,3-Dihydroxy-3-methylbutanoate + NADP+ <=> (S)-2-Acetolactate + NADPH + H+ (R04439, EC 1.1.1.86). Catalysed by ketol-acid reductoisomerase: ilvC.
Step 4: (R)-2,3-Dihydroxy-3-methylbutanoate => 3-Methyl-2-oxobutanoic acid. (R)-2,3-Dihydroxy-3-methylbutanoate <=> 3-Methyl-2-oxobutanoic acid + H2O (R04441, EC 4.2.1.9). Catalysed by dihydroxy-acid dehydratase: ilvD (E7745_05780).
Step 5: 3-Methyl-2-oxobutanoic acid => L-Valine. Reaction R01214.
Step 6: New starting compound: 2-Oxobutanoate => (S)-2-Aceto-2-hydroxybutanoate. Pyruvate + 2-Oxobutanoate <=> (S)-2-Aceto-2-hydroxybutanoate + CO2 (R08648, EC 2.2.1.6). Catalysed by acetolactate synthase I/II/III large subunit: ilvB; acetolactate synthase I/III small subunit: ilvN.
Step 7: (S)-2-Aceto-2-hydroxybutanoate <=> (R)-3-Hydroxy-3-methyl-2-oxopentanoate (R05069, EC 1.1.1.86). Catalysed by ketol-acid reductoisomerase: ilvC.
Step 8: (R)-3-Hydroxy-3-methyl-2-oxopentanoate <=> (R)-2,3-Dihydroxy-3-methylpentanoate. (R)-2,3-Dihydroxy-3-methylpentanoate + NADP+ <=> (R)-3-Hydroxy-3-methyl-2-oxopentanoate + NADPH + H+ (R05068, EC 1.1.1.86). Catalysed by ketol-acid reductoisomerase: ilvC.
Step 9: (R)-2,3-Dihydroxy-3-methylpentanoate => (S)-3-Methyl-2-oxopentanoic acid. (R)-2,3-Dihydroxy-3-methylpentanoate <=> (S)-3-Methyl-2-oxopentanoic acid + H2O (R05070, EC 4.2.1.9). Catalysed by dihydroxy-acid dehydratase: ilvD.
Step 10: (S)-3-Methyl-2-oxopentanoic acid => L-Isoleucine. Reaction R02199.

[Isoleucine biosynthesis, pyruvate => 2-oxobutanoate (module M00535, complete in this genome)]
Step 1: Pyruvate => (R)-2-Methylmalate. Reaction R07399.
Step 2: (R)-2-Methylmalate => 2-Methylmaleate. (R)-2-Methylmalate <=> 2-Methylmaleate + H2O (R03896, EC 4.2.1.35). Catalysed by 3-isopropylmalate/(R)-2-methylmalate dehydratase large subunit: leuC (E7745_04940); 3-isopropylmalate/(R)-2-methylmalate dehydratase small subunit: leuD (E7745_04935).
Step 3: 2-Methylmaleate => D-erythro-3-Methylmalate. 2-Methylmaleate + H2O <=> D-erythro-3-Methylmalate (R03898, EC 4.2.1.35). Catalysed by 3-isopropylmalate/(R)-2-methylmalate dehydratase large subunit: leuC; 3-isopropylmalate/(R)-2-methylmalate dehydratase small subunit: leuD.
Step 4: D-erythro-3-Methylmalate => 2-Oxobutanoate. 2-Oxobutanoate + CO2 + NADH + H+ <=> D-erythro-3-Methylmalate + NAD+ (R00994, EC 1.1.1.85). Catalysed by 3-isopropylmalate dehydrogenase: leuB (E7745_04925).

[Leucine biosynthesis, 2-oxoisovalerate => 2-oxoisocaproate (module M00432, complete in this genome)]
Step 1: 3-Methyl-2-oxobutanoic acid + Acetyl-CoA => alpha-Isopropylmalate. Reaction R01213.
Step 2: alpha-Isopropylmalate <=> (2R,3S)-3-Isopropylmalate. alpha-Isopropylmalate <=> 2-Isopropylmaleate + H2O (R03968, EC 4.2.1.33). Catalysed by 3-isopropylmalate/(R)-2-methylmalate dehydratase large subunit: leuC; 3-isopropylmalate/(R)-2-methylmalate dehydratase small subunit: leuD. Then: (2R,3S)-3-Isopropylmalate <=> 2-Isopropylmaleate + H2O (R04001, EC 4.2.1.33). Catalysed by 3-isopropylmalate/(R)-2-methylmalate dehydratase large subunit: leuC; 3-isopropylmalate/(R)-2-methylmalate dehydratase small subunit: leuD.
Step 3: (2R,3S)-3-Isopropylmalate => 4-Methyl-2-oxopentanoate. (2R,3S)-3-Isopropylmalate + NAD+ <=> (2S)-2-Isopropyl-3-oxosuccinate + NADH + H+ (R04426, EC 1.1.1.85). Catalysed by 3-isopropylmalate dehydrogenase: leuB. Then: 4-Methyl-2-oxopentanoate + CO2 <=> (2S)-2-Isopropyl-3-oxosuccinate (R01652). Non-enzymatic.

[Modules complete in this genome]
  Valine/isoleucine biosynthesis, pyruvate => valine / 2-oxobutanoate => isoleucine (M00019)
  Isoleucine biosynthesis, pyruvate => 2-oxobutanoate (M00535)
  Isoleucine biosynthesis, threonine => 2-oxobutanoate => isoleucine (M00570)
  Leucine biosynthesis, 2-oxoisovalerate => 2-oxoisocaproate (M00432)
